One subsystem of acIII-FNE-F8 (celawson87/reverseEcology), a genome-scale metabolic model of an organism or community that the file does not name: 3 reactions and 3 genes.
The model file names no subsystems; reactions are grouped by the subsystem or pathway that their identifiers have in BiGG, VMH, KEGG or MetaCyc, so a group may be only a fragment of its pathway.

- H2O + N-Formylkynurenine <-> Formate + H+ + L-Kynurenine in the cytosol. N-Formyl-L-kynurenine amidohydrolase (EC 3.5.1.9), encoded by acIII-FNE-F8_CDS_4143.
- H2O + Indole-3-acetamide -> NH3 + Indoleacetate in the cytosol. Indole-3-acetamide amidohydrolase (EC 3.5.1.4), encoded by acIII-FNE-F8_CDS_4271.
- L-Tryptophan + H+ -> CO2 + Tryptamine in the cytosol. L-Tryptophan decarboxy-lyase (EC 4.1.1.105, 4.1.1.28), encoded by acIII-FNE-F8_CDS_3675.

Genes: acIII-FNE-F8_CDS_4143, acIII-FNE-F8_CDS_4271, acIII-FNE-F8_CDS_3675

Subsystem: Tryptophan metabolism